One subsystem of 39490.0 (lanl/friendlyNets), a genome-scale metabolic model of Eubacterium ramulus: 5 reactions and 10 genes.
The model file names no subsystems; reactions are grouped by the subsystem or pathway that their identifiers have in BiGG, VMH, KEGG or MetaCyc, so a group may be only a fragment of its pathway.

reaction | equation | compartment | EC | gene rule | PMID
oxaloacetate carboxy-lyase (pyruvate-forming) | Oxaloacetate + H+ → CO2 + Pyruvate | cytosol | 1.1.1.38, 1.1.1.40, 4.1.1.112 | WP_270368415.1 or ACIRUQ_RS03230 [WP_021739497.1] | -
ATP:pyruvate,phosphate phosphotransferase | ATP + Phosphate + Pyruvate → PPi + AMP + Phosphoenolpyruvate + 2 H+ | cytosol | 2.7.9.1 | WP_109215636.1 | -
(S)-lactaldehyde:NAD+ oxidoreductase | L-Lactaldehyde + H2O + NAD ⇌ NADH + 2 H+ + L-Lactate | cytosol | 1.2.1.-, 1.2.1.21, 1.2.1.22 | WP_118703243.1 | -
(S)-Malate:NADP+ oxidoreductase(oxaloacetate-decarboxylating) | NADP + L-Malate → NADPH + CO2 + Pyruvate | cytosol | 1.1.1.40 | WP_270366596.1 | -
Acetyl-CoA:formate C-acetyltransferase | Acetyl-CoA + Formate → CoA + Pyruvate | cytosol | 2.3.1.54 | WP_118702749.1 or WP_109214407.1 or WP_270362518.1 or WP_109214406.1 or WP_270368073.1 | -

Genes: WP_270368415.1, ACIRUQ_RS03230, WP_118703243.1, WP_109215636.1, WP_270366596.1, WP_118702749.1, WP_109214407.1, WP_270362518.1, WP_109214406.1, WP_270368073.1

Subsystem: Pyruvate metabolism